Cardiolipin Biosynthesis CL(a-13:0/i-18:0/i-20:0/i-19:0)[rac] (SMP0522761)

Organism: Mus musculus
Category: Metabolite Pathway / Metabolic

Description:
Cardiolipin (CL) is an important component of the inner mitochondrial membrane where it constitutes about 20% of the total lipid composition. It is essential for the optimal function of numerous enzymes that are involved in mitochondrial energy metabolism (Wikipedia). Cardiolipin biosynthesis occurs mainly in the mitochondria, but there also exists an alternative synthesis route for CDP-diacylglycerol that takes place in the endoplasmic reticulum. This second route may supplement this pathway. All membrane-localized enzymes are coloured dark green in the image. First, dihydroxyacetone phosphate (or glycerone phosphate) from glycolysis is used by the cytosolic enzyme glycerol-3-phosphate dehydrogenase [NAD(+)] to synthesize sn-glycerol 3-phosphate. Second, the mitochondrial outer membrane enzyme glycerol-3-phosphate acyltransferase esterifies an acyl-group to the sn-1 position of sn-glycerol 3-phosphate to form 1-acyl-sn-glycerol 3-phosphate (lysophosphatidic acid or LPA). Third, the enzyme 1-acyl-sn-glycerol-3-phosphate acyltransferase converts LPA into phosphatidic acid (PA or 1,2-diacyl-sn-glycerol 3-phosphate) by esterifying an acyl-group to the sn-2 position of the glycerol backbone. PA is then transferred to the inner mitochondrial membrane to continue cardiolipin synthesis. Fourth, magnesium-dependent phosphatidate cytidylyltransferase catalyzes the conversion of PA into CDP-diacylglycerol. Fifth, CDP-diacylglycerol--glycerol-3-phosphate 3-phosphatidyltransferase synthesizes phosphatidylglycerophosphate (PGP). Sixth, phosphatidylglycerophosphatase and protein-tyrosine phosphatase dephosphorylates PGP to form phosphatidylglycerol (PG). Last, cardiolipin synthase catalyzes the synthesis of cardiolipin by transferring a phosphatidyl group from a second CDP-diacylglycerol to PG. It requires a divalent metal cation cofactor.

References:
PMID 3027100, PMID 3755721, PMID 3015943, PMID 1721057, PMID 16682971, PMID 16141072